Cardiolipin Biosynthesis CL(18:1(9Z)/20:3(11Z,14Z,17Z)/18:4(6Z,9Z,12Z,15Z)/20:5(5Z,8Z,11Z,14Z,17Z)) (PW217126)

Organism: Homo sapiens
Category: Metabolic

Summary:
Cardiolipin (CL) is an important component of the inner mitochondrial membrane where it constitutes about 20% of the total lipid composition. It is essential for the optimal function of numerous enzymes that are involved in mitochondrial energy metabolism (Wikipedia). Cardiolipin biosynthesis occurs mainly in the mitochondria, but there also exists an alternative synthesis route for CDP-diacylglycerol that takes place in the endoplasmic reticulum. This second route may supplement this pathway. All membrane-localized enzymes are coloured dark green in the image. First, dihydroxyacetone phosphate (or glycerone phosphate) from glycolysis is used by the cytosolic enzyme glycerol-3-phosphate dehydrogenase [NAD(+)] to synthesize sn-glycerol 3-phosphate. Second, the mitochondrial outer membrane enzyme glycerol-3-phosphate acyltransferase esterifies an acyl-group to the sn-1 position of sn-glycerol 3-phosphate to form 1-acyl-sn-glycerol 3-phosphate (lysophosphatidic acid or LPA). Third, the enzyme 1-acyl-sn-glycerol-3-phosphate acyltransferase converts LPA into phosphatidic acid (PA or 1,2-diacyl-sn-glycerol 3-phosphate) by esterifying an acyl-group to the sn-2 position of the glycerol backbone. PA is then transferred to the inner mitochondrial membrane to continue cardiolipin synthesis. Fourth, magnesium-dependent phosphatidate cytidylyltransferase catalyzes the conversion of PA into CDP-diacylglycerol. Fifth, CDP-diacylglycerol--glycerol-3-phosphate 3-phosphatidyltransferase synthesizes phosphatidylglycerophosphate (PGP). Sixth, phosphatidylglycerophosphatase and protein-tyrosine phosphatase dephosphorylates PGP to form phosphatidylglycerol (PG). Last, cardiolipin synthase catalyzes the synthesis of cardiolipin by transferring a phosphatidyl group from a second CDP-diacylglycerol to PG. It requires a divalent metal cation cofactor.

Proteins:
Glycerol-3-phosphate dehydrogenase [NAD(+)], cytoplasmic (GPD1, P21695); 1-Acyl-sn-glycerol-3-phosphate acyltransferase epsilon (AGPAT5, Q9NUQ2); Phosphatidate cytidylyltransferase 2 (CDS2, O95674); CDP-diacylglycerol--glycerol-3-phosphate 3-phosphatidyltransferase, mitochondrial (PGS1, Q32NB8); Phosphatidylglycerophosphatase and protein-tyrosine phosphatase 1 (PTPMT1, Q8WUK0); Cardiolipin synthase (CRLS1, Q9UJA2); Glycerol-3-phosphate acyltransferase

Genes in the diagram:
GPAM

Metabolites:
Coenzyme A; Cytidine monophosphate; Cytidine triphosphate; Dihydroxyacetone phosphate; Eicosatrienoyl-CoA; Glycerol 3-phosphate; Hydrogen Ion; LysoPA(18:1(9Z)/0:0); NAD; NADH; Oleoyl-CoA; PG(16:0/16:0); Phosphate; Pyrophosphate; Water

Reactions among these elements:
1. Dihydroxyacetone phosphate + NADH => Glycerol 3-phosphate + NAD; catalyst: Glycerol-3-phosphate dehydrogenase [NAD(+)], cytoplasmic (GPD1)
2. Oleoyl-CoA + Glycerol 3-phosphate => Coenzyme A + LysoPA(18:1(9Z)/0:0); catalyst: Glycerol-3-phosphate acyltransferase (GPAM), glycerol-3-phosphate acyltransferase

References:
PMID 16678169, PMID 21173190, PMID 22409430, PMID 18238778, PMID 16460752